One subsystem of AGORA2 Ureaplasma parvum serovar 3 str ATCC 700970, a genome-scale metabolic model of Ureaplasma parvum serovar 3 str ATCC 700970, version 2.01: 3 reactions and 3 genes.

- S-Adenosyl-L-homocysteine + H2O ⇌ Adenine + S-Ribosyl-L-homocysteine in the cytosol. S-adenosylhomocysteine nucleosidase reversible (EC 3.2.2.9), encoded by UU_RS02455 and UU_RS02455. MetaNetX MNXR579.
- L-Methionine Sulfoxide + Reduced thioredoxin ⇌ H2O + L-methionine + Oxidized thioredoxin in the cytosol. L-methionine-S-oxide reductase, reversible (EC 1.8.4.13, 1.8.4.14), encoded by UU_RS01505. MetaNetX MNXR83306.
- ATP + H2O + L-methionine → S-Adenosyl-L-methionine + phosphate + Diphosphate in the cytosol. Methionine Adenosyltransferase (EC 2.5.1.6), encoded by UU_RS02165. Rhea 21083; KEGG R00177; MetaNetX MNXR101407.

Subsystem: Methionine and cysteine metabolism